# Cardiolipin Biosynthesis CL(15:0/15:0/18:0/i-21:0) (SMP0204418)

Organism: Homo sapiens
Category: Metabolic

## Description
Cardiolipin (CL) is an important component of the inner mitochondrial membrane where it constitutes about 20% of the total lipid composition. It is essential for the optimal function of numerous enzymes that are involved in mitochondrial energy metabolism (Wikipedia). Cardiolipin biosynthesis occurs mainly in the mitochondria, but there also exists an alternative synthesis route for CDP-diacylglycerol that takes place in the endoplasmic reticulum. This second route may supplement this pathway. All membrane-localized enzymes are coloured dark green in the image. First, dihydroxyacetone phosphate (or glycerone phosphate) from glycolysis is used by the cytosolic enzyme glycerol-3-phosphate dehydrogenase [NAD(+)] to synthesize sn-glycerol 3-phosphate. Second, the mitochondrial outer membrane enzyme glycerol-3-phosphate acyltransferase esterifies an acyl-group to the sn-1 position of sn-glycerol 3-phosphate to form 1-acyl-sn-glycerol 3-phosphate (lysophosphatidic acid or LPA). Third, the enzyme 1-acyl-sn-glycerol-3-phosphate acyltransferase converts LPA into phosphatidic acid (PA or 1,2-diacyl-sn-glycerol 3-phosphate) by esterifying an acyl-group to the sn-2 position of the glycerol backbone. PA is then transferred to the inner mitochondrial membrane to continue cardiolipin synthesis. Fourth, magnesium-dependent phosphatidate cytidylyltransferase catalyzes the conversion of PA into CDP-diacylglycerol. Fifth, CDP-diacylglycerol--glycerol-3-phosphate 3-phosphatidyltransferase synthesizes phosphatidylglycerophosphate (PGP). Sixth, phosphatidylglycerophosphatase and protein-tyrosine phosphatase dephosphorylates PGP to form phosphatidylglycerol (PG). Last, cardiolipin synthase catalyzes the synthesis of cardiolipin by transferring a phosphatidyl group from a second CDP-diacylglycerol to PG. It requires a divalent metal cation cofactor.

## References
PMID 16678169, PMID 21173190, PMID 22409430, PMID 18238778, PMID 16460752, PMID 24549054, PMID 7772607, PMID 14702039, PMID 17974005